One subsystem of Lactobacillus casei LC2W (Tjmoutinho/Lactobacillus), a genome-scale metabolic model of Lacticaseibacillus casei LC2W: 3 reactions and 1 gene.
The model file names no subsystems; reactions are grouped by the subsystem or pathway that their identifiers have in BiGG, VMH, KEGG or MetaCyc, so a group may be only a fragment of its pathway.

1. rxn07875, EC 1.2.1.-, 1.2.1.86
   H2O + NAD + Geranial <=> NADH + 2 H+ + Geranic acid  (cytosol)
   Genes: 999378_._3_._peg_._100

2. rxn07876, EC 1.2.1.-
   H2O + NAD + (R)-(+)-Citronellal <=> NADH + 2 H+ + Citronellate  (cytosol)
   Genes: 999378_._3_._peg_._100

3. rxn07885, EC 1.2.1.-
   H2O + NAD + (S)-(-)-Citronellal <=> NADH + 2 H+ + Citronellate  (cytosol)
   Genes: 999378_._3_._peg_._100

Subsystem: Geraniol degradation